AGORA2 Salmonella enterica subsp enterica serovar Enteritidis str 596866 22: Fatty acid oxidation
Organism: Salmonella enterica subsp enterica serovar Enteritidis str 596866 22
10 reactions and 7 genes.

- Acetyl-CoA + Butanoyl-CoA <=> 3-Oxohexanoyl-CoA + Coenzyme A in the cytosol. acetyl-CoA C-acyltransferase (butanoyl-CoA) (r) (EC 2.3.1.16), encoded by (SEEE6622_RS24330 or SEEE6622_RS28215) or (SEEE6622_RS24330 or SEEE6622_RS30290 or SEEE6622_RS28215).
- Acetyl-CoA + Hexanoyl-CoA (n-C6:0CoA) <=> 3-Oxooctanoyl-CoA + Coenzyme A in the cytosol. acetyl-CoA C-acyltransferase (hexanoyl-CoA) (r) (EC 2.3.1.16), encoded by SEEE6622_RS28215 or SEEE6622_RS24330.
- Acetyl-CoA + Octanoyl-CoA (n-C8:0CoA) <=> 3-Oxodecanoyl-CoA + Coenzyme A in the cytosol. acetyl-CoA C-acyltransferase (octanoyl-CoA) (r) (EC 2.3.1.16), encoded by SEEE6622_RS24330 or SEEE6622_RS28215.
- Acetyl-CoA + Decanoyl-CoA (n-C10:0CoA) <=> 3-Oxododecanoyl-CoA + Coenzyme A in the cytosol. acetyl-CoA C-acyltransferase (decanoyl-CoA) (r) (EC 2.3.1.16), encoded by SEEE6622_RS24330 or SEEE6622_RS28215.
- Acetyl-CoA + Dodecanoyl-CoA (n-C12:0CoA) <=> 3-Oxotetradecanoyl-CoA + Coenzyme A in the cytosol. acetyl-CoA C-acyltransferase (dodecanoyl-CoA) (r) (EC 2.3.1.16), encoded by SEEE6622_RS28215 or SEEE6622_RS24330.
- Acetyl-CoA + Tetradecanoyl-CoA (n-C14:0CoA) <=> 3-oxopalmitoyl-CoA(4-) + Coenzyme A in the cytosol. acetyl-CoA C-acyltransferase (tetradecanoyl-CoA) (r) (EC 2.3.1.16), encoded by SEEE6622_RS24330 or SEEE6622_RS28215.
- acyl carrier protein + Acetyl-CoA <=> Acetyl-ACP + Coenzyme A in the cytosol. Acetyl Coenzyme A Acp Transacylase (EC 2.3.1.38), encoded by SEEE6622_RS32570 and SEEE6622_RS32590.
- gamma-butyrobetainyl-CoA + Nicotinamide adenine dinucleotide <=> crotonobetainyl-CoA + proton + Nicotinamide adenine dinucleotide - reduced in the cytosol. Butyrobetainyl-CoA conversion to crotonobetainyl-CoA, no gene assigned.
- L-Carnitine + crotonobetainyl-CoA <=> L-Carnitinyl-CoA + crotonobetaine in the cytosol. crotonobetainyl-CoA: carnitine CoA transferase (EC 2.8.3.21), encoded by SEEE6622_RS37340.
- acyl carrier protein + Malonyl-CoA <=> Coenzyme A + Malonyl-[acyl-carrier protein] in the cytosol. Malonyl Coenzyme A-Acp Transacylase (EC 2.3.1.85), encoded by SEEE6622_RS32585.

Genes: SEEE6622_RS24330, SEEE6622_RS28215, SEEE6622_RS30290, SEEE6622_RS32570, SEEE6622_RS32590, SEEE6622_RS37340, SEEE6622_RS32585